Cysteine and methionine metabolism in an organism or community that the file does not name
Subsystem of 1496.3137.PATRIC.KEGGprot.bhi (csbl/cdifficile_diet_interactions), a genome-scale metabolic model of an organism or community that the file does not name. It holds 26 reactions and 39 genes.
The model file names no subsystems; reactions are grouped by the subsystem or pathway that their identifiers have in BiGG, VMH, KEGG or MetaCyc, so a group may be only a fragment of its pathway.
Gene identifiers with a prefix, such as fpe:Ferpe_0257, appear to be sequence matches in KEGG and can belong to other species.

- L-Cystine + H2O ⇌ Thiocysteine + NH3 + Pyruvate in the cytosol. L-Cystine L-Cysteine-Lyase (Deaminating) (EC 4.4.1.1, 4.4.1.8), encoded by fpe:Ferpe_0257 or cdf:CD630_34410 or cdf:CD630_26960 or cdf:CD630_24840 or cdc:CD196_2575.
- Sulfite + Mercaptopyruvate ⇌ Pyruvate + H2S2O3 in the cytosol. 3-Mercaptopyruvate:cyanide sulfurtransferase (EC 2.8.1.2), encoded by cdf:CD630_15350.
- (2R)-2-azaniumyl-4-{[(2R)-2-azaniumyl-2-carboxylatoethyl]sulfanyl}butanoate + H2O → Homocysteine + NH3 + Pyruvate in the cytosol. Beta-cystathionase (EC 4.4.1.8), encoded by fpe:Ferpe_0257 or cdf:CD630_34410 or cdf:CD630_26960 or cdf:CD630_24840 or cdc:CD196_2575.
- H2O + S-Adenosyl-homocysteine ⇌ Homocysteine + Adenosine in the cytosol. ADENOSYLHOMOCYSTEINASE-RXN (EC 3.3.1.1), encoded by prg:RB151_009590.
- Homocysteine + 5-Methyltetrahydrofolate ⇌ L-Methionine + Tetrahydrofolate in the cytosol. 5-Methyltetrahydrofolate:L-homocysteine S-methyltransferase (EC 2.1.1.13), encoded by cdf:CD630_35960 or eel:EUBELI_01383.
- H2O + L-Methionine → 2-Oxobutyrate + MTTL + NH3 in the cytosol. L-Methionine methanethiol-lyase (deaminating) (EC 4.4.1.11), encoded by cbi:CLJ_B0032 or cdf:CD630_35770.
- 4-methylthio 2-oxobutyrate + L-Glutamate ⇌ 2-Oxoglutarate + L-Methionine in the cytosol. 2-keto-4-methylthiobutyrate transamination (EC 2.6.1.5, 2.6.1.57), encoded by cdf:CD630_23820 or mdv:C5Q96_00430.
- L-Cysteate + 2-Oxoglutarate ⇌ 3-Sulfopyruvate + L-Glutamate in the cytosol. L-Cysteate:2-oxoglutarate aminotransferase (EC 2.6.1.1), encoded by cdf:CD630_13390 or pdc:CDIF630_03092 or cdf:CD630_01070.
- 3-Sulfinoalanine + 2-Oxoglutarate ⇌ 3-Sulfinopyruvate + L-Glutamate in the cytosol. 3-Sulfino-L-Alanine:2-Oxoglutarate Aminotransferase (EC 2.6.1.1), encoded by cdf:CD630_13390 or pdc:CDIF630_03092 or cdf:CD630_01070.
- H2O + ATP + L-Methionine → Phosphate + PPi + S-Adenosyl-L-methionine + H+ in the cytosol. Methionine Adenosyltransferase (EC 2.5.1.6), encoded by cdf:CD630_01300.
- DNA cytosine + S-Adenosyl-L-methionine ⇌ DNA 5-methylcytosine + S-Adenosyl-homocysteine + H+ in the cytosol. DNA (cytosine-5-)-methyltransferase (EC 2.1.1.37), encoded by kan:IMCC3317_00230 or aarg:Aargi30884_20100 or dsw:QR90_05065 or ral:Rumal_2514 or mani:DP067_03585 or rto:RTO_14860.
- H2O + S-Adenosyl-homocysteine ⇌ S-Ribosylhomocysteine + Adenine in the cytosol. S-Adenosyl-L-homocysteine homocysteinylribohydrolase (EC 3.2.2.9), encoded by cdf:CD630_26110.
- H2O + 5-Methylthioadenosine ⇌ 5-Methylthio-D-ribose + Adenine in the cytosol. 5'-methylthioadenosine nucleosidase (EC 3.2.2.16, 3.2.2.9), encoded by cdf:CD630_26110.
- S-Ribosylhomocysteine → N-(3-Oxododecanoyl)homoserine lactone + Homocysteine in the cytosol. S-(5-deoxy-D-ribos-5-yl)-L-homocysteine homocysteine-lyase[(4S)-4,5-dihydroxypentan-2,3-dione-forming] (EC 4.4.1.21), encoded by cdf:CD630_35980.
- S-Adenosyl-L-methionine + H+ → S-Adenosylmethioninamine + CO2 in the cytosol. Adenosylmethionine Decarboxylase (EC 4.1.1.50), encoded by cdf:CD630_08890.
- Putrescine + S-Adenosylmethioninamine ⇌ Spermidine + H+ + 5-Methylthioadenosine in the cytosol. Putrescine Aminopropyltransferase (EC 2.5.1.16), encoded by cdf:CD630_08900.
- Spermine + H+ + 5-Methylthioadenosine ⇌ Spermidine + S-Adenosylmethioninamine in the cytosol. S-Adenosylmethioninamine:Spermidine 3-Aminopropyltransferase (EC 2.5.1.16, 2.5.1.22), encoded by cdf:CD630_08900.
- L-Serine ⇌ Dehydroalanine + H2O in the cytosol. L-Serine hydro-lyase (deaminating) (EC 4.3.1.17), encoded by cdf:CD630_32220.
- 3-Mercaptolactate + NAD ⇌ Mercaptopyruvate + NADH + H+ in the cytosol. 3-Mercaptolactate:NAD+ oxidoreductase (EC 1.1.1.27), encoded by cdc:CD196_2027.
- Acetyl-CoA + L-Serine ⇌ CoA + O-Acetyl-L-serine in the cytosol. Serine Acetyltransferase (EC 2.3.1.30), encoded by cdf:CD630_15950 or bsym:CIT39_05030.
- H2S + O-Acetyl-L-serine → Acetate + L-Cysteine in the cytosol. Cysteine Synthase (EC 2.5.1.47, 2.5.1.65), encoded by pfla:Pflav_073950 or cdf:CD630_15940 or cdf:CD630_16650.
- H2O + L-Cysteine → H2S + NH3 + Pyruvate + H+ in the cytosol. L-Cysteine Hydrogen-Sulfide-Lyase (Deaminating; Pyruvate-Forming) (EC 4.1.99.1, 4.4.1.1, 4.4.1.28), encoded by fpe:Ferpe_0257 or cdf:CD630_34410 or cdf:CD630_26960 or cdf:CD630_24840 or mvu:Metvu_0638 or cdc:CD196_2575.
- O-Acetyl-L-homoserine + H2S → Acetate + Homocysteine in the cytosol. O-Acetyl-L-Homoserine:Hydrogen Sulfide S-(3-Amino-3-Carboxypropyl)Transferase (EC 2.5.1.49, 4.2.99.10), encoded by sha:SH0593 or cdf:CD630_18250.
- Succinyl-CoA + L-Homoserine → O-Succinyl-L-homoserine + CoA in the cytosol. Homoserine O-Succinyltransferase (EC 2.3.1.46), encoded by cdf:CD630_18260.
- Acetyl-CoA + L-Homoserine → CoA + O-Acetyl-L-homoserine in the cytosol. Acetyl-CoA:L-homoserine O-acetyltransferase (EC 2.3.1.31), encoded by cdf:CD630_18260.
- 3-Sulfinoalanine + H+ ⇌ Sulfur dioxide + L-Alanine in the cytosol. 3-Sulfino-L-alanine 4-carboxy-lyase (EC 4.1.1.12), encoded by cdf:CD630_25150.

Genes: cdf:CD630_13390, pdc:CDIF630_03092, cdf:CD630_01070, fpe:Ferpe_0257, cdf:CD630_34410, cdf:CD630_26960, cdf:CD630_24840, mvu:Metvu_0638, cdc:CD196_2575, prg:RB151_009590, kan:IMCC3317_00230, aarg:Aargi30884_20100, dsw:QR90_05065, ral:Rumal_2514, mani:DP067_03585, rto:RTO_14860, cdf:CD630_32220, cbi:CLJ_B0032, cdf:CD630_35770, cdf:CD630_23820, mdv:C5Q96_00430, cdf:CD630_35960, eel:EUBELI_01383, pfla:Pflav_073950, cdf:CD630_15940, cdf:CD630_16650, cdf:CD630_01300, cdc:CD196_2027, cdf:CD630_08890, cdf:CD630_26110, sha:SH0593, cdf:CD630_18250, cdf:CD630_15950, bsym:CIT39_05030, cdf:CD630_15350, cdf:CD630_18260, cdf:CD630_08900, cdf:CD630_35980, cdf:CD630_25150